One subsystem of AGORA2 Streptococcus pneumoniae GA47562, a genome-scale metabolic model of Streptococcus pneumoniae GA47562, version 2.01: 11 reactions and 9 genes.

reaction | equation | compartment | EC | gene rule | PMID
NAD Kinase | ATP + NAD+ → ADP + H+ + NADP+ | cytosol | 2.7.1.23 | CN18_RS09240 | -
NAD kinase (dTTP) | dTTP + NAD+ → dTDP + H+ + NADP+ | cytosol | 2.7.1.23 | CN18_RS09240 | -
Nicotinate-Nucleotide Diphosphorylase (Carboxylating) | 2 H+ + 5-Phospho-alpha-D-ribose 1-diphosphate + quinolinate(2-) → CO2 + Nicotinate D-ribonucleotide + Diphosphate | cytosol | 2.4.2.19 | 760841.3.1901.peg | -
Nicotinate-Nucleotide Adenylyltransferase | ATP + H+ + Nicotinate D-ribonucleotide → Deamino-NAD+ + Diphosphate | cytosol | 2.7.7.1, 2.7.7.18 | 760841.3.1646_4.peg | -
NAD synthase (nh3) | ATP + Deamino-NAD+ + Ammonium → AMP + H+ + NAD+ + Diphosphate | cytosol | 6.3.1.5, 6.3.5.1 | 760841.3.622.peg | -
Nicotinate-nucleotide dimethylbenzimidazole phosphoribosyltransferase | 5,6-Dimethylbenzimidazole + Nicotinate D-ribonucleotide → N1-(5-Phospho-alpha-D-ribosyl)-5,6-dimethylbenzimidazole + H+ + Nicotinate | cytosol | 2.4.2.21 | - | -
NAPRTase | H+ + Nicotinate + 5-Phospho-alpha-D-ribose 1-diphosphate → Nicotinate D-ribonucleotide + Diphosphate | cytosol | 2.4.2.11 | CN18_RS06045 | -
nucleotide phosphatase | H+ + Nicotinate + alpha-D-Ribose 1-phosphate ⇌ Nicotinate D-ribonucleoside + phosphate | cytosol | 2.4.2.1 | CN18_RS07925 or CN18_RS07905 | -
NADH peroxidase | Hydrogen peroxide + H+ + NADH → 2 H2O + NAD+ | cytosol | - | CN18_RS09705 | -
Purine-Nucleoside Phosphorylase | phosphate + N-Ribosylnicotinamide ⇌ H+ + Nicotinamide + alpha-D-Ribose 1-phosphate | cytosol | 2.4.2.-, 2.4.2.1 | (CN18_RS07905 or CN18_RS07925) or CN18_RS07905 | -
nicotinamidase | H2O + Nicotinamide → Nicotinate + Ammonium | cytosol | 3.5.1.19 | CN18_RS10220 | -

Subsystem: NAD metabolism